Generated by homology with MetaCyc database (JunGeng/Microbiota-D3): D-galactosamine and N-acetyl-D-galactosamine degradation
Organism: an organism or community that the file does not name
3 reactions and 4 genes.

- D-Galactosamine 6-phosphate + H2O -> ammonium + D-tagatofuranose 6-phosphate in the system. D-galactosamine-6-phosphate deaminase/isomerase, encoded by WP_004609369.1. PMID 22711537.
- ATP + D-tagatofuranose 6-phosphate -> ADP + H+ + D-tagatofuranose 1,6-bisphosphate in the system. 6-phosphotagatose kinase;D-tagatose-6-phosphate kinase (EC 2.7.1.144), encoded by WP_004609164.1.
- D-tagatofuranose 1,6-bisphosphate -> glycerone phosphate + D-glyceraldehyde 3-phosphate in the system. tagatose-1,6-bisphosphate aldolase;D-tagatose-1,6-bisphosphate aldolase;D-tagatose-1,6-diphosphate aldolase (EC 4.1.2.40), encoded by WP_004609372.1 or WP_004609373.1.